One subsystem of Path2Models BMID000000141660, a genome-scale metabolic model of Staphylococcus aureus (strain COL): 10 reactions and 7 genes.
The model assigns no subsystems; reactions are grouped by the KEGG pathway of their KEGG reaction, so a group may be only a fragment of its pathway. Arrows are two-way because the pipeline did not curate directions.

reaction | equation | compartment | EC | gene rule | PMID
Nicotinate D-ribonucleoside:orthophosphate ribosyltransferase | H(+) + nicotinate + alpha-D-ribose 1-phosphate(2-) <=> beta-D-ribosylnicotinate + phosphate | intracellular | 2.4.2.1 | SACOL0121 or SACOL2130 | -
Nicotinate D-ribonucleotide:diphosphate phosphoribosyltransferase | H(+) + nicotinate + 5-phosphoribosyl diphosphate <=> diphosphate(3-) + nicotinate beta-D-ribonucleotide | intracellular | 2.4.2.11 | SACOL1975 | -
ATP:nicotinamide-nucleotide adenylyltransferase | H(+) + nicotinate beta-D-ribonucleotide + ATP <=> diphosphate(3-) + deamido-NAD(2-) | intracellular | 2.7.7.1, 2.7.7.18 | SACOL1650 | -
deamido-NAD+:ammonia ligase (AMP-forming) | H(+) + diphosphate(3-) + AMP + NAD(+) <=> NH4(+) + ATP + deamido-NAD(2-) | intracellular | 6.3.1.5, 6.3.5.1 | SACOL1974 | -
Deamido-NAD+:L-glutamine amido-ligase (AMP-forming) | H2O + ATP + deamido-NAD(2-) + L-glutamine zwitterion <=> H(+) + diphosphate(3-) + AMP + NAD(+) + L-glutamate | intracellular | 6.3.1.5, 6.3.5.1 | SACOL1974 | -
ATP:nicotinamide-nucleotide adenylyltransferase | H(+) + ATP + beta-nicotinamide D-ribonucleotide <=> diphosphate(3-) + NAD(+) | intracellular | 2.7.7.1, 2.7.7.18 | SACOL1650 | -
ATP:NAD+ 2'-phosphotransferase | H(+) + NADP(+) + ADP <=> ATP + NAD(+) | intracellular | 2.7.1.23 | SACOL1011 | -
NADPH:NAD+ oxidoreductase | NADPH + NAD(+) <=> NADH(2-) + NADP(+) | intracellular | 1.6.1.1, 1.6.1.2 | SACOL1011 | -
N-ribosylnicotinamide ribohydrolase | H(+) + nicotinamide + beta-D-ribose <=> beta-nicotinamide D-riboside + H2O | intracellular | 3.2.2.1, 3.2.2.3 | SACOL2276 | -
N-Ribosylnicotinamide:orthophosphate ribosyltransferase | H(+) + nicotinamide + alpha-D-ribose 1-phosphate(2-) <=> beta-nicotinamide D-riboside + phosphate | intracellular | 2.4.2.1 | SACOL0121 or SACOL2130 | -

Genes: SACOL0121, SACOL2130, SACOL1650, SACOL1974, SACOL1975, SACOL2276, SACOL1011

Subsystem: Nicotinate and nicotinamide metabolism